A KEGG organism pathway
Organism: Crocuta crocuta (spotted hyena) (Eukaryotes > Animals > Mammals > Carnivora)
Projected from a reference pathway through KEGG orthologs, so not all of it need apply to this organism.
Only part of this genome's gene assignments is listed here.

## Reaction sequence 1
1) alpha-D-Glucose => alpha-D-Glucose 6-phosphate. ATP + alpha-D-Glucose <=> ADP + alpha-D-Glucose 6-phosphate (R01786, EC 2.7.1.1, 2.7.1.2). Catalysed by hexokinase: HK3 (144225957), HK2 (144233386), 144243456, HK1 (144243557); glucokinase: GCK (144232984).
2) alpha-D-Glucose 6-phosphate <=> D-Fructose 6-phosphate (R13199, EC 5.3.1.9). Catalysed by glucose-6-phosphate isomerase: GPI (144223867).
3) D-Fructose 6-phosphate => D-Fructose 1,6-bisphosphate. ATP + D-Fructose 6-phosphate <=> ADP + D-Fructose 1,6-bisphosphate (R00756, EC 2.7.1.11). Catalysed by 6-phosphofructokinase 1: PFKM (144222704), PFKL (144224448), PFKP (144227024).
4) D-Fructose 1,6-bisphosphate <=> Glycerone phosphate + D-Glyceraldehyde 3-phosphate (R01068, EC 4.1.2.13). Catalysed by fructose-bisphosphate aldolase, class I: ALDOC (144219758), ALDOB (144221750), ALDOA (144228556).
5) Glycerone phosphate <=> D-Glyceraldehyde 3-phosphate. D-Glyceraldehyde 3-phosphate <=> Glycerone phosphate (R01015, EC 5.3.1.1). Catalysed by triosephosphate isomerase (TIM): TPI1 (144227476).
6) D-Glyceraldehyde 3-phosphate <=> 3-Phospho-D-glyceroyl phosphate. D-Glyceraldehyde 3-phosphate + Orthophosphate + NAD+ <=> 3-Phospho-D-glyceroyl phosphate + NADH + H+ (R01061, EC 1.2.1.12). Catalysed by glyceraldehyde 3-phosphate dehydrogenase (phosphorylating): GAPDH (144227497).
7) 3-Phospho-D-glyceroyl phosphate <=> 3-Phospho-D-glycerate. ATP + 3-Phospho-D-glycerate <=> ADP + 3-Phospho-D-glyceroyl phosphate (R01512, EC 2.7.2.3). Catalysed by phosphoglycerate kinase: PGK2 (144222366), 144243564.
8) 3-Phospho-D-glycerate <=> 2-Phospho-D-glycerate. 2-Phospho-D-glycerate <=> 3-Phospho-D-glycerate (R01518, EC 5.4.2.11). Catalysed by 2,3-bisphosphoglycerate-dependent phosphoglycerate mutase: PGAM2 (144233021), PGAM1 (144244015).
9) 2-Phospho-D-glycerate <=> Phosphoenolpyruvate. 2-Phospho-D-glycerate <=> Phosphoenolpyruvate + H2O (R00658, EC 4.2.1.11). Catalysed by enolase 4: ENO4 (144244274).
10) Phosphoenolpyruvate => Pyruvate. ATP + Pyruvate <=> ADP + Phosphoenolpyruvate (R00200, EC 2.7.1.40). Catalysed by pyruvate kinase: PKM (144216729); pyruvate kinase isozymes R/L: PKLR (144231635).

## Reaction sequence 2
1) 2-Oxoglutarate + Enzyme N6-(lipoyl)lysine => [Dihydrolipoyllysine-residue succinyltransferase] S-succinyldihydrolipoyllysine. 2-Oxoglutarate + Thiamin diphosphate <=> 3-Carboxy-1-hydroxypropyl-ThPP + CO2 (R00621, EC 1.2.4.2). Catalysed by 2-oxoglutarate dehydrogenase E1 component: OGDHL (144216971), OGDH (144233010). Then: 3-Carboxy-1-hydroxypropyl-ThPP + Enzyme N6-(lipoyl)lysine <=> [Dihydrolipoyllysine-residue succinyltransferase] S-succinyldihydrolipoyllysine + Thiamin diphosphate (R03316, EC 1.2.4.2). Catalysed by 2-oxoglutarate dehydrogenase E1 component: OGDHL, OGDH. Alternatively: 2-Oxoglutarate + Enzyme N6-(lipoyl)lysine <=> [Dihydrolipoyllysine-residue succinyltransferase] S-succinyldihydrolipoyllysine + CO2 (R01700, EC 1.2.4.2). Catalysed by 2-oxoglutarate dehydrogenase E1 component: OGDHL, OGDH.
2) [Dihydrolipoyllysine-residue succinyltransferase] S-succinyldihydrolipoyllysine => Succinyl-CoA + Enzyme N6-(dihydrolipoyl)lysine. Succinyl-CoA + Enzyme N6-(dihydrolipoyl)lysine <=> CoA + [Dihydrolipoyllysine-residue succinyltransferase] S-succinyldihydrolipoyllysine (R02570, EC 2.3.1.61). Catalysed by 2-oxoglutarate dehydrogenase E2 component (dihydrolipoamide succinyltransferase): DLST (144220403).
3) Enzyme N6-(dihydrolipoyl)lysine => Enzyme N6-(lipoyl)lysine. Enzyme N6-(dihydrolipoyl)lysine + NAD+ <=> Enzyme N6-(lipoyl)lysine + NADH + H+ (R07618, EC 1.8.1.4). Catalysed by dihydrolipoyl dehydrogenase: DLD (144226795).
4) Succinyl-CoA <=> Succinate. GTP + Succinate + CoA <=> GDP + Orthophosphate + Succinyl-CoA (R00432, EC 6.2.1.4). Catalysed by succinyl-CoA synthetase alpha subunit: SUCLG1 (144221442); succinyl-CoA synthetase beta subunit: SUCLG2 (144236949), SUCLA2 (144243667). Alternatively: ITP + Succinate + CoA <=> IDP + Orthophosphate + Succinyl-CoA (R00727, EC 6.2.1.4). Catalysed by succinyl-CoA synthetase alpha subunit: SUCLG1; succinyl-CoA synthetase beta subunit: SUCLG2, SUCLA2.
5) Succinate <=> Fumarate. Quinone + Succinate <=> Hydroquinone + Fumarate (R02164, EC 1.3.5.1). Catalysed by succinate dehydrogenase (ubiquinone) iron-sulfur subunit: SDHB (144241319); succinate dehydrogenase (ubiquinone) cytochrome b560 subunit: SDHC (144228252); succinate dehydrogenase (ubiquinone) membrane anchor subunit: 144243713, SDHD (144245144).
6) Fumarate <=> (S)-Malate. (S)-Malate <=> Fumarate + H2O (R01082, EC 4.2.1.2). Catalysed by fumarate hydratase, class II: FH (144229715).
7) (S)-Malate <=> Oxaloacetate. (S)-Malate + NAD+ <=> Oxaloacetate + NADH + H+ (R00342, EC 1.1.1.37). Catalysed by malate dehydrogenase: MDH1 (144233479); malate dehydrogenase: MDH2 (144242799).

## Reaction sequence 3
1) beta-D-Glucose 6-phosphate => D-Glucono-1,5-lactone 6-phosphate. beta-D-Glucose 6-phosphate + NADP+ <=> D-Glucono-1,5-lactone 6-phosphate + NADPH + H+ (R02736, EC 1.1.1.363, 1.1.1.49). Catalysed by glucose-6-phosphate 1-dehydrogenase: G6PD (144229649); hexose-6-phosphate dehydrogenase: H6PD (144231402). Alternatively: beta-D-Glucose 6-phosphate + NAD+ <=> D-Glucono-1,5-lactone 6-phosphate + NADH + H+ (R10907, EC 1.1.1.363). Catalysed by glucose-6-phosphate 1-dehydrogenase: G6PD.
2) D-Glucono-1,5-lactone 6-phosphate => 6-Phospho-D-gluconate. D-Glucono-1,5-lactone 6-phosphate + H2O <=> 6-Phospho-D-gluconate (R02035, EC 3.1.1.31). Catalysed by 6-phosphogluconolactonase: PGLS (144242151); hexose-6-phosphate dehydrogenase: H6PD.
3) 6-Phospho-D-gluconate => D-Ribulose 5-phosphate. 6-Phospho-D-gluconate + NADP+ <=> D-Ribulose 5-phosphate + CO2 + NADPH + H+ (R01528, EC 1.1.1.44). Catalysed by 6-phosphogluconate dehydrogenase: PGD (144231391). Alternatively: 6-Phospho-D-gluconate + NAD+ <=> D-Ribulose 5-phosphate + CO2 + NADH + H+ (R10221, EC 1.1.1.343). Catalysed by 6-phosphogluconate dehydrogenase: PGD.

## Reaction sequence 4
1) Oxaloacetate + Acetyl-CoA <=> Citrate. Citrate + CoA <=> Acetyl-CoA + H2O + Oxaloacetate (R00351, EC 2.3.3.1). Catalysed by citrate synthase: CS (144226183).
2) Citrate => Isocitrate. Citrate <=> cis-Aconitate + H2O (R01325, EC 4.2.1.3). Catalysed by aconitate hydratase: ACO2 (144226539), ACO1 (144229772). Then: Isocitrate <=> cis-Aconitate + H2O (R01900, EC 4.2.1.3). Catalysed by aconitate hydratase: ACO2, ACO1. Alternatively: Citrate <=> Isocitrate (R01324, EC 4.2.1.3). Catalysed by aconitate hydratase: ACO2, ACO1.
3) Isocitrate => 2-Oxoglutarate. Isocitrate + NADP+ <=> Oxalosuccinate + NADPH + H+ (R01899, EC 1.1.1.42). Catalysed by isocitrate dehydrogenase: IDH1 (144237424), IDH2 (144240021). Then: Oxalosuccinate <=> 2-Oxoglutarate + CO2 (R00268, EC 1.1.1.42). Catalysed by isocitrate dehydrogenase: IDH1, IDH2. Alternatively: Isocitrate + NADP+ <=> 2-Oxoglutarate + CO2 + NADPH + H+ (R00267, EC 1.1.1.42). Catalysed by isocitrate dehydrogenase: IDH1, IDH2. Alternatively: Isocitrate + NAD+ <=> 2-Oxoglutarate + CO2 + NADH + H+ (R00709, EC 1.1.1.41). Catalysed by isocitrate dehydrogenase (NAD+): IDH3B (144233906), IDH3G (144236003), IDH3A (144240048).

## Reaction sequence 5 (genes listed for only part of it)
1) D-Fructose 6-phosphate + D-Glyceraldehyde 3-phosphate <=> D-Erythrose 4-phosphate + D-Xylulose 5-phosphate (R01067, EC 2.2.1.1). Catalysed by transketolase: TKT (144219496), TKTL2 (144222260), TKTL1 (144236015).
2) D-Erythrose 4-phosphate + D-Fructose 6-phosphate <=> Sedoheptulose 7-phosphate + D-Glyceraldehyde 3-phosphate. Sedoheptulose 7-phosphate + D-Glyceraldehyde 3-phosphate <=> D-Erythrose 4-phosphate + D-Fructose 6-phosphate (R08575, EC 2.2.1.2). Catalysed by transaldolase: TALDO1 (144239358).
3) Sedoheptulose 7-phosphate + D-Glyceraldehyde 3-phosphate <=> D-Ribose 5-phosphate + D-Xylulose 5-phosphate (R01641, EC 2.2.1.1). Catalysed by transketolase: TKT, TKTL2, TKTL1.
4) D-Xylulose 5-phosphate <=> D-Ribulose 5-phosphate. Reaction R01529.
5) D-Ribulose 5-phosphate <=> D-Ribose 5-phosphate. D-Ribose 5-phosphate <=> D-Ribulose 5-phosphate (R01056, EC 5.3.1.6). Catalysed by ribose 5-phosphate isomerase A: RPIA (144233678).

## Reaction sequence 6
1) 3-Phospho-D-glycerate => 3-Phosphonooxypyruvate. 3-Phospho-D-glycerate + NAD+ <=> 3-Phosphonooxypyruvate + NADH + H+ (R01513, EC 1.1.1.95). Catalysed by D-3-phosphoglycerate dehydrogenase / 2-oxoglutarate reductase: PHGDH (144234282).
2) 3-Phosphonooxypyruvate => O-Phospho-L-serine. O-Phospho-L-serine + 2-Oxoglutarate <=> 3-Phosphonooxypyruvate + L-Glutamate (R04173, EC 2.6.1.52). Catalysed by phosphoserine aminotransferase: 144227667.
3) O-Phospho-L-serine => L-Serine. O-Phospho-L-serine + H2O <=> L-Serine + Orthophosphate (R00582, EC 3.1.3.3). Catalysed by phosphoserine phosphatase: PSPH (144242803).

## Reaction sequence 7 (genes listed for only part of it)
1) CO2 + D-Ribulose 1,5-bisphosphate => 3-Phospho-D-glycerate. Reaction R00024.
2) 3-Phospho-D-glycerate <=> 3-Phospho-D-glyceroyl phosphate. Reaction R01512 (PGK2, 144243564), as in step 7 of reaction sequence 1.
3) 3-Phospho-D-glyceroyl phosphate <=> D-Glyceraldehyde 3-phosphate. Reaction R01061 (GAPDH), as in step 6 of reaction sequence 1.
4) D-Glyceraldehyde 3-phosphate <=> Glycerone phosphate. Reaction R01015 (TPI1), as in step 5 of reaction sequence 1.
5) D-Glyceraldehyde 3-phosphate + Glycerone phosphate <=> D-Fructose 1,6-bisphosphate. Reaction R01068 (ALDOC, ALDOB, ALDOA), as in step 4 of reaction sequence 1.
6) D-Fructose 1,6-bisphosphate => D-Fructose 6-phosphate. D-Fructose 1,6-bisphosphate + H2O <=> D-Fructose 6-phosphate + Orthophosphate (R00762, EC 3.1.3.11). Catalysed by fructose-1,6-bisphosphatase I: FBP1 (144219484), FBP2 (144219488).
7) D-Fructose 6-phosphate + D-Glyceraldehyde 3-phosphate <=> D-Erythrose 4-phosphate + D-Xylulose 5-phosphate. Reaction R01067 (TKT, TKTL2, TKTL1), as in step 1 of reaction sequence 5.
8) D-Erythrose 4-phosphate + Glycerone phosphate => Sedoheptulose 1,7-bisphosphate. Sedoheptulose 1,7-bisphosphate <=> Glycerone phosphate + D-Erythrose 4-phosphate (R01829, EC 4.1.2.13). Catalysed by fructose-bisphosphate aldolase, class I: ALDOC, ALDOB, ALDOA.
9) From the product of step 7: D-Erythrose 4-phosphate + D-Fructose 6-phosphate <=> Sedoheptulose 7-phosphate + D-Glyceraldehyde 3-phosphate. Reaction R08575 (TALDO1), as in step 2 of reaction sequence 5.
10) From the product of step 8: Sedoheptulose 1,7-bisphosphate => Sedoheptulose 7-phosphate. Reaction R01845.
11) Sedoheptulose 7-phosphate + D-Glyceraldehyde 3-phosphate <=> D-Ribose 5-phosphate + D-Xylulose 5-phosphate. Reaction R01641 (TKT, TKTL2, TKTL1), as in step 3 of reaction sequence 5.
12) D-Ribose 5-phosphate <=> D-Ribulose 5-phosphate. Reaction R01056 (RPIA), as in step 5 of reaction sequence 5.
13) From the product of step 11: D-Xylulose 5-phosphate <=> D-Ribulose 5-phosphate. Reaction R01529.
14) D-Ribulose 5-phosphate => D-Ribulose 1,5-bisphosphate. Reaction R01523.

## Reaction sequence 8 (genes listed for only part of it)
1) D-Ribulose 1,5-bisphosphate => 2-Phosphoglycolate + 3-Phospho-D-glycerate. Reaction R03140.
2) 2-Phosphoglycolate => Glycolate. 2-Phosphoglycolate + H2O <=> Glycolate + Orthophosphate (R01334, EC 3.1.3.18). Catalysed by phosphoglycolate phosphatase: PGP (144230442).
3) Glycolate + Oxygen <=> Glyoxylate + Hydrogen peroxide (R00475, EC 1.1.3.15). Catalysed by (S)-2-hydroxy-acid oxidase: HAO1 (144219205), HAO2 (144234255).
4) Hydrogen peroxide => Oxygen. 2 Hydrogen peroxide <=> Oxygen + 2 H2O (R00009, EC 1.11.1.6). Catalysed by catalase: CAT (144242520).
5) From the product of step 3: Glyoxylate + L-Glutamate => 2-Oxoglutarate + Glycine. Glycine + 2-Oxoglutarate <=> Glyoxylate + L-Glutamate (R00372, EC 2.6.1.44). Catalysed by alanine-glyoxylate transaminase / (R)-3-amino-2-methylpropionate-pyruvate transaminase: AGXT2 (144224695); alanine-glyoxylate transaminase / serine-glyoxylate transaminase / serine-pyruvate transaminase: AGXT (144226772).
  Alternative to step 5: Glyoxylate => Glycine. L-Alanine + Glyoxylate <=> Pyruvate + Glycine (R00369, EC 2.6.1.44). Catalysed by alanine-glyoxylate transaminase / (R)-3-amino-2-methylpropionate-pyruvate transaminase: AGXT2; alanine-glyoxylate transaminase / serine-glyoxylate transaminase / serine-pyruvate transaminase: AGXT.
6) Glycine => L-Serine. 5,10-Methylenetetrahydrofolate + Glycine + H2O <=> Tetrahydrofolate + L-Serine (R00945, EC 2.1.2.1). Catalysed by glycine hydroxymethyltransferase: SHMT1 (144217337), SHMT2 (144226203).
7) L-Serine + Glyoxylate <=> Hydroxypyruvate + Glycine (R00588, EC 2.6.1.45). Catalysed by alanine-glyoxylate transaminase / serine-glyoxylate transaminase / serine-pyruvate transaminase: AGXT.
8) Hydroxypyruvate => D-Glycerate. Reaction R01388 or R01392.
9) D-Glycerate => 3-Phospho-D-glycerate. Reaction R01514.
10) From the product of step 7: Glycine => Ammonia. Glycine + Tetrahydrofolate + NAD+ <=> 5,10-Methylenetetrahydrofolate + Ammonia + CO2 + NADH + H+ (R01221, EC 1.4.1.27). Catalysed by dihydrolipoyl dehydrogenase: DLD; glycine cleavage system T protein (aminomethyltransferase): AMT (144242431); glycine cleavage system H protein: GCSH (144223353).

## Reaction sequence 9 (genes listed for only part of it)
1) Propanoyl-CoA => Propenoyl-CoA. Electron-transferring flavoprotein + Propanoyl-CoA <=> Reduced electron-transferring flavoprotein + Propenoyl-CoA (R04432, EC 1.3.8.1). Catalysed by butyryl-CoA dehydrogenase: ACADS (144233176). Alternatively: Propanoyl-CoA + Oxygen <=> Propenoyl-CoA + Hydrogen peroxide (R12356, EC 1.3.3.6). Catalysed by acyl-CoA oxidase: ACOX3 (144220369), ACOX1 (144223895).
2) Propenoyl-CoA => 3-Hydroxypropionyl-CoA. 3-Hydroxypropionyl-CoA <=> Propenoyl-CoA + H2O (R03045, EC 4.2.1.17). Catalysed by enoyl-CoA hydratase: ECHS1 (144230636).
3) 3-Hydroxypropionyl-CoA => 3-Hydroxypropanoate. 3-Hydroxypropanoate + CoA <=> 3-Hydroxypropionyl-CoA + H2O (R03158, EC 3.1.2.4). Catalysed by 3-hydroxyisobutyryl-CoA hydrolase: 144232794, HIBCH (144244914).
4) 3-Hydroxypropanoate => 3-Oxopropanoate. Reaction R01608.
5) 3-Oxopropanoate => Acetyl-CoA. 3-Oxopropanoate + CoA + NAD+ <=> Acetyl-CoA + CO2 + NADH + H+ (R00705, EC 1.2.1.18, 1.2.1.27). Catalysed by malonate-semialdehyde dehydrogenase (acetylating) / methylmalonate-semialdehyde dehydrogenase: ALDH6A1 (144220506). Alternatively: 3-Oxopropanoate + CoA + NADP+ <=> Acetyl-CoA + CO2 + NADPH + H+ (R00706, EC 1.2.1.18). Catalysed by malonate-semialdehyde dehydrogenase (acetylating) / methylmalonate-semialdehyde dehydrogenase: ALDH6A1.

## Reaction sequence 10 (genes listed for only part of it)
1) Glycine + Lipoylprotein => [Protein]-S8-aminomethyldihydrolipoyllysine + CO2. Reaction R03425.
2) [Protein]-S8-aminomethyldihydrolipoyllysine + Tetrahydrofolate <=> Dihydrolipoylprotein + 5,10-Methylenetetrahydrofolate + Ammonia (R04125, EC 2.1.2.10). Catalysed by glycine cleavage system T protein (aminomethyltransferase): AMT.
3) Dihydrolipoylprotein => Lipoylprotein. Dihydrolipoylprotein + NAD+ <=> Lipoylprotein + NADH + H+ (R03815, EC 1.8.1.4). Catalysed by dihydrolipoyl dehydrogenase: DLD.
4) From the substrate of step 2: Glycine + Tetrahydrofolate => Ammonia + 5,10-Methylenetetrahydrofolate. Reaction R01221 (DLD, AMT, GCSH), as in step 10 of reaction sequence 8.

## Reaction sequence 11 (genes listed for only part of it)
1) Propanoyl-CoA => (S)-Methylmalonyl-CoA. ATP + Propanoyl-CoA + HCO3- <=> ADP + Orthophosphate + (S)-Methylmalonyl-CoA (R01859, EC 6.4.1.3). Catalysed by propionyl-CoA carboxylase alpha subunit: PCCA (144223198); propionyl-CoA carboxylase beta subunit: PCCB (144221794).
2) (S)-Methylmalonyl-CoA => (R)-Methylmalonyl-CoA. Reaction R02765.
3) (R)-Methylmalonyl-CoA <=> Succinyl-CoA (R00833, EC 5.4.99.2). Catalysed by methylmalonyl-CoA mutase: MMUT (144222338).

## Further reactions
  Crotonoyl-CoA <=> (S)-3-Hydroxybutanoyl-CoA. (S)-3-Hydroxybutanoyl-CoA <=> Crotonoyl-CoA + H2O (R03026, EC 4.2.1.17). Catalysed by enoyl-CoA hydratase: ECHS1.
  Acetoacetyl-CoA <=> Acetyl-CoA. 2 Acetyl-CoA <=> CoA + Acetoacetyl-CoA (R00238, EC 2.3.1.9). Catalysed by acetyl-CoA C-acetyltransferase: ACAT2 (144224237), ACAT1 (144242469).
  Pyruvate => Oxaloacetate. ATP + Pyruvate + HCO3- <=> ADP + Orthophosphate + Oxaloacetate (R00344, EC 6.4.1.1). Catalysed by pyruvate carboxylase: PC (144237731).
  D-Glycerate => 2-Phospho-D-glycerate. D-Glycerate + ATP <=> 2-Phospho-D-glycerate + ADP (R08572, EC 2.7.1.165). Catalysed by glycerate 2-kinase: GLYCTK (144231023).
  Oxaloacetate <=> L-Aspartate. L-Aspartate + 2-Oxoglutarate <=> Oxaloacetate + L-Glutamate (R00355, EC 2.6.1.1). Catalysed by aspartate aminotransferase, mitochondrial: GOT2 (144220915).
  Acetate => Acetyl-CoA. ATP + Acetate + CoA <=> AMP + Diphosphate + Acetyl-CoA (R00235, EC 6.2.1.1). Catalysed by acetyl-CoA synthetase: ACSS1 (144228325), ACSS2 (144235714).
  Glycerone => Glycerone phosphate. ATP + Glycerone <=> ADP + Glycerone phosphate (R01011, EC 2.7.1.29). Catalysed by triose/dihydroxyacetone kinase / FAD-AMP lyase (cyclizing): TKFC (144218927).
  D-Ribose 5-phosphate <=> 5-Phospho-alpha-D-ribose 1-diphosphate. ATP + D-Ribose 5-phosphate <=> AMP + 5-Phospho-alpha-D-ribose 1-diphosphate (R01049, EC 2.7.6.1). Catalysed by ribose-phosphate pyrophosphokinase: PRPS1L1 (144226252), 144228851, PRPS2 (144229377).
  2-Oxoglutarate <=> L-Glutamate. L-Glutamate + NADP+ + H2O <=> 2-Oxoglutarate + Ammonia + NADPH + H+ (R00248, EC 1.4.1.3). Catalysed by glutamate dehydrogenase (NAD(P)+): GLUD1 (144216989), 144218292.
  Pyruvate => Acetyl-CoA. Pyruvate + CoA + NAD+ <=> Acetyl-CoA + CO2 + NADH + H+ (R00209, EC 1.2.1.104). Catalysed by pyruvate dehydrogenase E1 component subunit alpha: 144219144, PDHA1 (144235767); pyruvate dehydrogenase E1 component subunit beta: PDHB (144241974); dihydrolipoyl dehydrogenase: DLD; pyruvate dehydrogenase E2 component (dihydrolipoyllysine-residue acetyltransferase): DLAT (144245137).
  Butanoyl-CoA => Crotonoyl-CoA. Butanoyl-CoA + FAD <=> FADH2 + Crotonoyl-CoA (R01175, EC 1.3.3.6, 1.3.8.1). Catalysed by acyl-CoA oxidase: ACOX3, ACOX1; butyryl-CoA dehydrogenase: ACADS.
  2-Oxoglutarate => Succinyl-CoA. 2-Oxoglutarate + CoA + NAD+ <=> Succinyl-CoA + CO2 + NADH + H+ (R08549, EC 1.2.1.105). Catalysed by 2-oxoglutarate dehydrogenase E1 component: OGDHL, OGDH; dihydrolipoyl dehydrogenase: DLD; 2-oxoglutarate dehydrogenase E2 component (dihydrolipoamide succinyltransferase): DLST.
  alpha-D-Glucose 6-phosphate <=> beta-D-Fructose 6-phosphate (R02740, EC 5.3.1.9). Catalysed by glucose-6-phosphate isomerase: GPI.
  L-Serine => Ammonia + Pyruvate. L-Serine <=> Pyruvate + Ammonia (R00220, EC 4.3.1.17, 4.3.1.19). Catalysed by L-serine/L-threonine ammonia-lyase: SDSL (144216317), SDS (144218195).
  Ammonia => Carbamoyl phosphate. 2 ATP + Ammonia + CO2 + H2O <=> 2 ADP + Orthophosphate + Carbamoyl phosphate (R00149, EC 6.3.4.16). Catalysed by carbamoyl-phosphate synthase (ammonia): CPS1 (144237311).
  D-Gluconic acid => 6-Phospho-D-gluconate. ATP + D-Gluconic acid <=> ADP + 6-Phospho-D-gluconate (R01737, EC 2.7.1.12). Catalysed by gluconokinase: IDNK (144219502).
  Formaldehyde => Formate. S-Formylglutathione + H2O <=> Formate + Glutathione (R00527, EC 3.1.2.12). Catalysed by S-formylglutathione hydrolase: ESD (144243645).
  Formaldehyde => Formate. S-(Hydroxymethyl)glutathione + NAD+ <=> S-Formylglutathione + NADH + H+ (R06983, EC 1.1.1.284). Catalysed by S-(hydroxymethyl)glutathione dehydrogenase / alcohol dehydrogenase: ADH5 (144230130).

This pathway is Carbon metabolism - Crocuta crocuta (spotted hyena).
KEGG pathway ccru01200
Class: Pathway map

## Modules complete in this genome
  Serine biosynthesis, glycerate-3P => serine (M00020)
  Citrate cycle, first carbon oxidation, oxaloacetate => 2-oxoglutarate (M00010)
  Citrate cycle, second carbon oxidation, 2-oxoglutarate => oxaloacetate (M00011)
  Glycolysis, core module involving three-carbon compounds (M00002)
  PRPP biosynthesis, ribose-5P => PRPP (M00005)
  Pentose phosphate pathway, oxidative phase, glucose-6P => ribulose-5P (M00006)
  Glycolysis (Embden-Meyerhof pathway), glucose => pyruvate (M00001)
  Pentose phosphate pathway, non-oxidative phase, fructose-6P => ribose-5P (M00007)
  Pyruvate oxidation, pyruvate => acetyl-CoA (M00307)
